Cysteine and methionine metabolism in [Clostridium] clostridioforme 1 (metagenomic species pangenome msp_0020)
Subsystem of Gut microbiome atlas model msp_0020, a genome-scale metabolic model of [Clostridium] clostridioforme 1 (metagenomic species pangenome msp_0020). It holds 29 reactions.
The model file names no subsystems; reactions are grouped by the subsystem or pathway that their identifiers have in BiGG, VMH, KEGG or MetaCyc, so a group may be only a fragment of its pathway.

reaction | equation | compartment | EC | gene rule | PMID
serine O-acetyltransferase | Acetyl-CoA + L-Serine → CoA + O-Acetyl-L-serine | cytosol | 2.3.1.30 | - | -
O3-Acetyl-L-serine acetate-lyase (adding hydrogen sulfide) | H2S + O-Acetyl-L-serine → Acetate + H+ + L-Cysteine | cytosol | 2.5.1.47, 2.5.1.65, 4.2.99.8 | - | -
O-Acetyl-L-homoserine succinate-lyase (adding cysteine) | L-Cysteine + O-Acetyl-L-homoserine ⇌ Acetate + Cystathionine | cytosol | 2.5.1.49, 4.2.99.9 | - | -
L-Cysteine L-homocysteine-lyase (deaminating) | H2O + L-Cysteine → NH3 + Pyruvate + H2S | cytosol | 4.1.99.1, 4.4.1.1, 4.4.1.8 | - | -
L-Cystine Lysteine-lyase (deaminating) | H2O + L-Cystine ⇌ NH3 + Pyruvate + Thiocysteine | cytosol | 4.4.1.1, 4.4.1.8 | - | -
3-sulfolactate bisulfite-lyase | 3-Sulfolactate ⇌ Pyruvate + Sulfite | cytosol | 4.4.1.24 | - | -
O-Acetyl-L-homoserine acetate-lyase (adding methanethiol) | H2S + O-Acetyl-L-homoserine → Acetate + H+ + Homocysteine | cytosol | 2.5.1.49, 4.2.99.8, 4.2.99.10 | - | -
S-Adenosyl-L-homocysteine hydrolase | Adenosine + Homocysteine → H2O + S-Adenosyl-homocysteine | cytosol | 3.3.1.1 | - | -
S-Adenosyl-L-homocysteine homocysteinylribohydrolase | H2O + S-Adenosyl-homocysteine ⇌ Adenine + S-Ribosylhomocysteine | cytosol | 3.2.2.9 | - | -
Methylthioadenosine methylthioribohydrolase | H2O + 5-Methylthioadenosine ⇌ Adenine + 5-Methylthio-D-ribose | cytosol | 3.2.2.16, 3.2.2.9 | - | -
ATP:S5-methyl-5-thio-D-ribose 1-phosphotransferase | ATP + 5-Methylthio-D-ribose → ADP + methylthioribose-1-phosphate | cytosol | 2.7.1.100 | - | -
5-Methylthio-5-deoxy-D-ribose-1-phosphate ketol-isomerase | methylthioribose-1-phosphate ⇌ methylthioribulose-1-phosphate | cytosol | 5.3.1.23 | - | -
5-Methyltetrahydrofolate:L-homocysteine S-methyltransferase | 5-Methyltetrahydrofolate + Homocysteine → L-Methionine + Tetrahydrofolate | cytosol | 2.1.1.13, 2.1.1.14 | - | -
ATP:L-methione S-adenosyltransferase | H2O + ATP + L-Methionine ⇌ Phosphate + PPi + S-Adenosyl-L-methionine | cytosol | 2.5.1.6 | - | -
S-Adenosyl-L-methionine carboxy-lyase | S-Adenosyl-L-methionine + H+ → CO2 + S-Adenosylmethioninamine | cytosol | 4.1.1.50 | - | -
S-Adenosyl-L-methionine:DNA (cytosine-5-)-methyltransferase | S-Adenosyl-L-methionine + DNA cytosine → S-Adenosyl-homocysteine + H+ + DNA 5-methylcytosine | cytosol | 2.1.1.37 | - | -
L-Methionine methanethiol-lyase (deaminating) | H2O + L-Methionine ⇌ NH3 + 2-Oxobutyrate + MTTL | cytosol | 4.4.1.11 | - | -
O-Succinyl-L-homoserine succinate-lyase (adding cysteine) | H2S + O-Succinyl-L-homoserine → Succinate + H+ + Homocysteine | cytosol | 2.5.1.48, 4.2.99.9, 2.5.1.- | - | -
L-Cysteine:2-oxoglutarate aminotransferase | 2-Oxoglutarate + L-Cysteine ⇌ L-Glutamate + Mercaptopyruvate | cytosol | 2.6.1.3, 2.6.1.1 | - | -
L-Cysteate:2-oxoglutarate aminotransferase | 2-Oxoglutarate + L-Cysteate ⇌ L-Glutamate + 3-Sulfopyruvate | cytosol | 2.6.1.1 | - | -
3-Sulfino-L-alanine:2-oxoglutarate aminotransferase | L-Glutamate + 3-Sulfinopyruvate → 2-Oxoglutarate + 3-Sulfinoalanine | cytosol | 2.6.1.1 | - | -
3-Mercaptolactate:NAD+ oxidoreductase | NADH + H+ + Mercaptopyruvate → NAD + 3-Mercaptolactate | cytosol | 1.1.1.27 | - | -
L-Serine hydro-lyase (deaminating) | L-Serine ⇌ H2O + Dehydroalanine | cytosol | 4.3.1.17 | - | -
Acetyl-CoA:L-homoserine O-acetyltransferase | Acetyl-CoA + L-Homoserine → CoA + O-Acetyl-L-homoserine | cytosol | 2.3.1.31 | - | -
O-Acetyl-L-homoserine acetate-lyase (adding methanethiol) | H2S2O3 + O-Acetyl-L-homoserine + trdrd → Acetate + Sulfite + Homocysteine + trdox | cytosol | 2.5.1.49 | - | -
Succinyl-CoA:L-homoserine O-succinyltransferase | Succinyl-CoA + L-Homoserine → CoA + O-Succinyl-L-homoserine | cytosol | 2.3.1.46 | - | -
O-Succinyl-L-homoserine succinate-lyase (adding cysteine) | H2O + O-Succinyl-L-homoserine → NH3 + Succinate + H+ + 2-Oxobutyrate | cytosol | 2.5.1.48, 4.2.99.9 | - | -
D-Cysteine sulfide-lyase (deaminating) | H2O + D-Cysteine → NH3 + Pyruvate + H2S | cytosol | 4.4.1.15 | - | -
2,3-diketo-5-methylthiopentyl-1-phosphate enolase | 2,3-diketo5-methylthio-1-phosphopentane ⇌ H+ + 2-Hydroxy-3-keto-5-methylthiopentenyl-1-phosphate | cytosol | 3.1.3.77 | - | -